pentose phosphate pathway (partial) in an organism or community that the file does not name
Subsystem of SGB_021 (petemeng/metagenomics-best-practices), a genome-scale metabolic model of an organism or community that the file does not name. It holds 11 reactions and 1 gene.

1. D-Ribulose-5-phosphate 3-epimerase (rxn01116_c0), EC 5.1.3.1
   D-Ribulose5-phosphate ⇌ D-Xylulose5-phosphate  (cytosol)

2. D-Fructose 6-phosphate:D-glyceraldehyde-3-phosphate glycolaldehyde transferase (rxn00785_c0), EC 2.2.1.1
   D-fructose-6-phosphate + Glyceraldehyde3-phosphate ⇌ D-Xylulose5-phosphate + D-Erythrose4-phosphate  (cytosol)
   Genes: SGB_021__k141_23308_7

3. Sedoheptulose-7-phosphate:D-glyceraldehyde-3-phosphate glycolaldehyde transferase (rxn01200_c0), EC 2.2.1.1
   Glyceraldehyde3-phosphate + Sedoheptulose7-phosphate ⇌ ribose-5-phosphate + D-Xylulose5-phosphate  (cytosol)
   Genes: SGB_021__k141_23308_7

4. sedoheptulose-7-phosphate:D-glyceraldehyde-3-phosphate glycolaldehydetransferase (rxn04443_c0), EC 2.2.1.1
   ribose-5-phosphate + Aminofructose 6-phosphate ⇌ Sedoheptulose7-phosphate + Iminoerythrose 4-phosphate  (cytosol)
   Genes: SGB_021__k141_23308_7

5. D-Sedoheptulose-7-phosphate:thiamin diphosphate glycolaldehydetransferase (rxn04678_c0), EC 2.2.1.1
   TPP + Sedoheptulose7-phosphate ⇌ ribose-5-phosphate + 2-(1,2-Dihydroxyethyl)-TPP  (cytosol)
   Genes: SGB_021__k141_23308_7

6. D-xylulose-5-phosphate:thiamin diphosphate glycolaldehydetransferase (rxn04676_c0), EC 2.2.1.1
   TPP + D-Xylulose5-phosphate ⇌ Glyceraldehyde3-phosphate + 2-(1,2-Dihydroxyethyl)-TPP  (cytosol)
   Genes: SGB_021__k141_23308_7

7. Sedoheptulose-7-phosphate:D-glyceraldehyde-3-phosphate glycolaldehyde transferase (rxn15228_c0), EC 2.2.1.1
   Glyceraldehyde3-phosphate + Sedoheptulose7-phosphate ⇌ D-Xylulose5-phosphate + alpha-D-Ribose 5-phosphate  (cytosol)
   Genes: SGB_021__k141_23308_7

8. beta-D-Fructose 6-phosphate:D-glyceraldehyde-3-phosphate glycolaldehyde transferase (rxn15271_c0), EC 2.2.1.1
   Glyceraldehyde3-phosphate + 6-O-phosphonato-beta-D-fructofuranose ⇌ D-Xylulose5-phosphate + D-Erythrose4-phosphate  (cytosol)
   Genes: SGB_021__k141_23308_7

9. sedoheptulose-7-phosphate:D-glyceraldehyde-3-phosphate glycolaldehydetransferase (rxn15630_c0), EC 2.2.1.1
   Aminofructose 6-phosphate + alpha-D-Ribose 5-phosphate ⇌ Sedoheptulose7-phosphate + Iminoerythrose 4-phosphate  (cytosol)
   Genes: SGB_021__k141_23308_7

10. D-Sedoheptulose-7-phosphate:thiamin diphosphate glycolaldehydetransferase (rxn15640_c0), EC 2.2.1.1
   TPP + Sedoheptulose7-phosphate ⇌ 2-(1,2-Dihydroxyethyl)-TPP + alpha-D-Ribose 5-phosphate  (cytosol)
   Genes: SGB_021__k141_23308_7

11. Ribulose Phosphate 3 Epimerase (rxn33862_c0), EC 5.1.3.1
   L-ribulose-5-phosphate ⇌ L-Xylulose 5-phosphate  (cytosol)